Organism: Homo sapiens
Category: Metabolite Pathway / Metabolic

Steps
1. NADH + Dihydroxyacetone phosphate + Hydrogen Ion => NAD + Glycerol 3-phosphate; catalyst: Glycerol-3-phosphate dehydrogenase [NAD(+)], cytoplasmic (GPD1)
2. Pentadecanoyl-CoA + Glycerol 3-phosphate => Coenzyme A + LPA(15:0/0:0); catalyst: Glycerol-3-phosphate acyltransferase 1, mitochondrial (GPAM)
3. LPA(15:0/0:0) + Erucoyl-CoA => Coenzyme A + PA(15:0/22:1(13Z)); catalyst: 1-acyl-sn-glycerol-3-phosphate acyltransferase alpha (AGPAT1)
4. PA(15:0/22:1(13Z)) + Water => DG(15:0/22:1(13Z)/0:0) + Phosphate; catalyst: Phosphatidate phosphatase LPIN1 (LPIN1)
5. DG(15:0/22:1(13Z)/0:0) + Stearidonoyl-CoA => Coenzyme A + TG(15:0/22:1(13Z)/18:4(6Z,9Z,12Z,15Z)); catalyst: Diacylglycerol O-acyltransferase 1 (DGAT1)

Linked pathways
Glycolysis via Dihydroxyacetone phosphate

Proteins
Glycerol-3-phosphate acyltransferase 1, mitochondrial (GPAM, Q9HCL2); Glycerol-3-phosphate dehydrogenase [NAD(+)], cytoplasmic (GPD1, P21695); 1-acyl-sn-glycerol-3-phosphate acyltransferase alpha (AGPAT1, Q99943); Diacylglycerol O-acyltransferase 1 (DGAT1, O75907); Phosphatidate phosphatase LPIN1 (LPIN1, Q14693)

Metabolites
Coenzyme A; DG(15:0/22:1(13Z)/0:0); Dihydroxyacetone phosphate; Erucoyl-CoA; Glycerol 3-phosphate; Hydrogen Ion; LPA(15:0/0:0); NAD; NADH; PA(15:0/22:1(13Z)); Pentadecanoyl-CoA; Phosphate; Stearidonoyl-CoA; TG(15:0/22:1(13Z)/18:4(6Z,9Z,12Z,15Z)); Water

Summary
A triglyceride (TG, triacylglycerol, TAG, or triacylglyceride) is an ester derived from glycerol and three fatty acids. Triglycerides are the main constituents of body fat in humans and other animals, as well as vegetable fat. They are also present in the blood to enable the bidirectional transference of adipose fat and blood glucose from the liver, and are a major component of human skin oils. (Wikipedia) De novo biosynthesis of triglycerides is also known as the phosphatidic acid pathway, and it is mainly associated with the liver and adipose tissue. All membrane-localized enzymes are coloured dark green in the image. First, dihydroxyacetone phosphate (or glycerone phosphate) from glycolysis is used by the cytosolic enzyme glycerol-3-phosphate dehydrogenase [NAD(+)] to synthesize sn-glycerol 3-phosphate. Second, the mitochondrial outer membrane enzyme glycerol-3-phosphate acyltransferase esterifies an acyl-group to the sn-1 position of sn-glycerol 3-phosphate to form 1-acyl-sn-glycerol 3-phosphate (lysophosphatidic acid or LPA). The next three steps are localized to the endoplasmic reticulum membrane. The enzyme 1-acyl-sn-glycerol-3-phosphate acyltransferase converts LPA into phosphatidic acid (1,2-diacyl-sn-glycerol 3-phosphate) by esterifying an acyl-group to the sn-2 position of the glycerol backbone. Next, magnesium-dependent phosphatidate phosphatase catalyzes the conversion of phosphatidic acid into diacylglycerol. Last, the enzyme diacylglycerol O-acyltransferase synthesizes triacylglycerol from diacylglycerol and a fatty acyl-CoA.

References
PMID 18238778, PMID 21873652, PMID 16214399, PMID 8944226, PMID 24549054, PMID 7772607, PMID 14702039, PMID 17974005

Pathway: De Novo Triacylglycerol Biosynthesis TG(15:0/22:1(13Z)/18:4(6Z,9Z,12Z,15Z)) (SMP0017273, PW018148)